# Mycolic acid biosynthesis - Mycobacterium sp. KMS
KEGG pathway mkm00074
Organism: Mycobacterium sp. KMS (Prokaryotes > Bacteria > Actinomycetota > Mycobacterium)
Genes are placed on KEGG's reference pathway by orthology. The organism may not use every step.
Class: Metabolism > Lipid metabolism

Mycolic acid biosynthesis, meromycolic acid + alpha-carboxyacyl-CoA + trehalose => TMM => TDM/mAGP/GMM (module M00887, complete in this genome)
(1) Very-long-chain acyl-CoA => Very-long-chain alpha-carboxyacyl-CoA. ATP + Very-long-chain acyl-CoA + HCO3- <=> ADP + Orthophosphate + Very-long-chain alpha-carboxyacyl-CoA (R13256, EC 6.4.1.-). Catalysed by acetyl-CoA/propionyl-CoA/long-chain acyl-CoA carboxylase, biotin carboxylase, biotin carboxyl carrier protein: Mkms_1306; long-chain acyl-CoA carboxylase carboxyl transferase subunit: Mkms_5097; propionyl-CoA/long-chain acyl-CoA carboxylase carboxyl transferase subunit: Mkms_1311; acyl-CoA carboxylase epsilon subunit: Mkms_1310.
(2) New starting compound: Meromycolic acid => Meromycoloyl-[acp Pks13]. ATP + Meromycolic acid + Acyl-carrier protein <=> AMP + Diphosphate + Meromycoloyl-[acp Pks13] (R13274, EC 6.2.1.-). Catalysed by fatty acyl-AMP ligase FadD32: Mkms_5099.
(3) Meromycoloyl-[acp Pks13] + Very-long-chain alpha-carboxyacyl-CoA + alpha,alpha-Trehalose => Trehalose mycolic-beta-ketoester. Meromycoloyl-[acp] + Very-long-chain alpha-carboxyacyl-CoA + alpha,alpha-Trehalose <=> Trehalose mycolic-beta-ketoester + CoA + CO2 + Acyl-carrier protein (R13275). Catalysed by polyketide synthase 13: Mkms_5098.
(4) Trehalose mycolic-beta-ketoester => Trehalose monomycolate. Trehalose monomycolate + NADP+ <=> Trehalose mycolic-beta-ketoester + NADPH + H+ (R13276). Catalysed by mycolic acid reductase: Mkms_3711.
(5) Trehalose monomycolate => Trehalose dimycolate. 2 Trehalose monomycolate <=> alpha,alpha-Trehalose + Trehalose dimycolate (R13277, EC 2.3.1.122). Catalysed by diacylglycerol O-acyltransferase / trehalose O-mycolyltransferase / mycolyltransferase Ag85: Mkms_1620, Mkms_1882, Mkms_2817, Mkms_4248, Mkms_5103.
(6) From the product of step 4: Trehalose monomycolate => mAGP. Trehalose monomycolate + AGP <=> alpha,alpha-Trehalose + mAGP (R13278, EC 2.3.1.-). Catalysed by diacylglycerol O-acyltransferase / trehalose O-mycolyltransferase / mycolyltransferase Ag85: Mkms_1620, Mkms_1882, Mkms_2817, Mkms_4248, Mkms_5103.
(7) From the product of step 4: Trehalose monomycolate + D-Glucose => Glucose monomycolate. Trehalose monomycolate + D-Glucose <=> alpha,alpha-Trehalose + Glucose monomycolate (R13280, EC 2.3.1.-). Catalysed by diacylglycerol O-acyltransferase / trehalose O-mycolyltransferase / mycolyltransferase Ag85: Mkms_1620, Mkms_1882, Mkms_2817, Mkms_4248, Mkms_5103.

Meromycolic acid biosynthesis, initiation and elongation FAS II (KasA and KasB) (module M00886, partly present)
(1) Acetyl-CoA => Malonyl-CoA. ATP + Acetyl-CoA + HCO3- <=> ADP + Orthophosphate + Malonyl-CoA (R00742, EC 6.4.1.2). Catalysed by acetyl-CoA/propionyl-CoA/long-chain acyl-CoA carboxylase, biotin carboxylase, biotin carboxyl carrier protein: Mkms_1306; acetyl-CoA/propionyl-CoA carboxylase carboxyl transferase subunit: Mkms_3430.
(2) Malonyl-CoA + Acyl-carrier protein => Malonyl-[acyl-carrier protein]. Malonyl-CoA + Acyl-carrier protein <=> CoA + Malonyl-[acyl-carrier protein] (R01626, EC 2.3.1.39, 2.3.1.-). Catalysed by [acyl-carrier-protein] S-malonyltransferase: Mkms_0982, Mkms_3426; fatty acid synthase, bacteria type: Mkms_3721.
(3) Long-chain acyl-CoA + Malonyl-[acyl-carrier protein] => Long-chain 3-oxoacyl-[acyl-carrier protein]. Reaction R13257. No gene is listed for this step.
(4) From the product of step 2: Long-chain acyl-[acyl-carrier protein] + Malonyl-[acyl-carrier protein] => Long-chain 3-oxoacyl-[acyl-carrier protein]. Long-chain acyl-[acyl-carrier protein] + Malonyl-[acyl-carrier protein] <=> Long-chain 3-oxoacyl-[acyl-carrier protein] + CO2 + Acyl-carrier protein (R13258, EC 2.3.1.293). Catalysed by meromycolic acid 3-oxoacyl-[acyl-carrier protein] synthase I: Mkms_3428.
(5) Long-chain 3-oxoacyl-[acyl-carrier protein] => Long-chain (3R)-3-hydroxyacyl-[acyl-carrier protein]. Long-chain (3R)-3-hydroxyacyl-[acyl-carrier protein] + NADP+ <=> Long-chain 3-oxoacyl-[acyl-carrier protein] + NADPH + H+ (R13259, EC 1.1.1.-). Catalysed by meromycolic acid 3-oxoacyl-[acyl-carrier protein] reductase: Mkms_2501.
(6) Long-chain (3R)-3-hydroxyacyl-[acyl-carrier protein] => Long-chain trans-2-enoyl-[acyl-carrier protein]. Long-chain (3R)-3-hydroxyacyl-[acyl-carrier protein] <=> Long-chain trans-2-enoyl-[acyl-carrier protein] + H2O (R13260, EC 4.2.1.-). Catalysed by meromycolic acid (3R)-3-hydroxyacyl-[acyl-carrier protein] dehydratase HadA: Mkms_0935; meromycolic acid (3R)-3-hydroxyacyl-[acyl-carrier protein] dehydratase HadB: Mkms_0936; meromycolic acid (3R)-3-hydroxyacyl-[acyl-carrier protein] dehydratase HadAB: Mkms_5413.
(7) Long-chain trans-2-enoyl-[acyl-carrier protein] => Long-chain acyl-[acyl-carrier protein]. Long-chain acyl-[acyl-carrier protein] + NAD+ <=> Long-chain trans-2-enoyl-[acyl-carrier protein] + NADH + H+ (R13261, EC 1.3.1.118). Catalysed by meromycolic acid enoyl-[acyl-carrier protein] reductase: Mkms_2502.
(8) From the product of step 2: Very-long-chain acyl-[acyl-carrier protein] + Malonyl-[acyl-carrier protein] => Very-long-chain 3-oxoacyl-[acyl-carrier protein]. Very-long-chain acyl-[acyl-carrier protein] + Malonyl-[acyl-carrier protein] <=> Very-long-chain 3-oxoacyl-[acyl-carrier protein] + CO2 + Acyl-carrier protein (R13262, EC 2.3.1.293). Catalysed by meromycolic acid 3-oxoacyl-[acyl-carrier protein] synthase I: Mkms_3428.
(9) Very-long-chain 3-oxoacyl-[acyl-carrier protein] => Very-long-chain (3R)-3-hydroxyacyl-[acyl-carrier protein]. Very-long-chain (3R)-3-hydroxyacyl-[acyl-carrier protein] + NADP+ <=> Very-long-chain 3-oxoacyl-[acyl-carrier protein] + NADPH + H+ (R13263, EC 1.1.1.-). Catalysed by meromycolic acid 3-oxoacyl-[acyl-carrier protein] reductase: Mkms_2501.
(10) Very-long-chain (3R)-3-hydroxyacyl-[acyl-carrier protein] => Very-long-chain trans-2-enoyl-[acyl-carrier protein]. Very-long-chain (3R)-3-hydroxyacyl-[acyl-carrier protein] <=> Very-long-chain trans-2-enoyl-[acyl-carrier protein] + H2O (R13264, EC 4.2.1.-). Catalysed by meromycolic acid (3R)-3-hydroxyacyl-[acyl-carrier protein] dehydratase HadA: Mkms_0935; meromycolic acid (3R)-3-hydroxyacyl-[acyl-carrier protein] dehydratase HadB: Mkms_0936; meromycolic acid (3R)-3-hydroxyacyl-[acyl-carrier protein] dehydratase HadAB: Mkms_5413.
(11) Very-long-chain trans-2-enoyl-[acyl-carrier protein] => Very-long-chain acyl-[acyl-carrier protein]. Very-long-chain acyl-[acyl-carrier protein] + NAD+ <=> Very-long-chain trans-2-enoyl-[acyl-carrier protein] + NADH + H+ (R13265, EC 1.3.1.118). Catalysed by meromycolic acid enoyl-[acyl-carrier protein] reductase: Mkms_2502.
(12) From the product of step 2: Ultra-long-chain mono-unsaturated acyl-[acyl-carrier protein] + Malonyl-[acyl-carrier protein] => Ultra-long-chain mono-unsaturated 3-oxo-fatty acyl-[acyl-carrier protein]. Ultra-long-chain mono-unsaturated acyl-[acyl-carrier protein] + Malonyl-[acyl-carrier protein] <=> Ultra-long-chain mono-unsaturated 3-oxo-fatty acyl-[acyl-carrier protein] + CO2 + Acyl-carrier protein (R13266, EC 2.3.1.293). Catalysed by meromycolic acid 3-oxoacyl-[acyl-carrier protein] synthase I: Mkms_3428.
(13) Ultra-long-chain mono-unsaturated 3-oxo-fatty acyl-[acyl-carrier protein] => Ultra-long-chain mono-unsaturated (3R)-3-hydroxyacyl-[acyl-carrier protein]. Ultra-long-chain mono-unsaturated (3R)-3-hydroxyacyl-[acyl-carrier protein] + NADP+ <=> Ultra-long-chain mono-unsaturated 3-oxo-fatty acyl-[acyl-carrier protein] + NADPH + H+ (R13267, EC 1.1.1.-). Catalysed by meromycolic acid 3-oxoacyl-[acyl-carrier protein] reductase: Mkms_2501.
(14) Ultra-long-chain mono-unsaturated (3R)-3-hydroxyacyl-[acyl-carrier protein] => Ultra-long-chain mono-unsaturated trans-2-enoyl-[acyl-carrier protein]. Ultra-long-chain mono-unsaturated (3R)-3-hydroxyacyl-[acyl-carrier protein] <=> Ultra-long-chain mono-unsaturated trans-2-enoyl-[acyl-carrier protein] + H2O (R13268, EC 4.2.1.-). Catalysed by meromycolic acid (3R)-3-hydroxyacyl-[acyl-carrier protein] dehydratase HadA: Mkms_0935; meromycolic acid (3R)-3-hydroxyacyl-[acyl-carrier protein] dehydratase HadB: Mkms_0936; meromycolic acid (3R)-3-hydroxyacyl-[acyl-carrier protein] dehydratase HadAB: Mkms_5413.
(15) Ultra-long-chain mono-unsaturated trans-2-enoyl-[acyl-carrier protein] => Ultra-long-chain mono-unsaturated acyl-[acyl-carrier protein]. Ultra-long-chain mono-unsaturated acyl-[acyl-carrier protein] + NAD+ <=> Ultra-long-chain mono-unsaturated trans-2-enoyl-[acyl-carrier protein] + NADH + H+ (R13269, EC 1.3.1.118). Catalysed by meromycolic acid enoyl-[acyl-carrier protein] reductase: Mkms_2502.
(16) From the product of step 2: Ultra-long-chain di-unsaturated acyl-[acyl-carrier protein] + Malonyl-[acyl-carrier protein] => Ultra-long-chain di-unsaturated 3-oxo-fatty acyl-[acyl-carrier protein]. Ultra-long-chain di-unsaturated acyl-[acyl-carrier protein] + Malonyl-[acyl-carrier protein] <=> Ultra-long-chain di-unsaturated 3-oxo-fatty acyl-[acyl-carrier protein] + CO2 + Acyl-carrier protein (R13270, EC 2.3.1.294). Catalysed by meromycolic acid 3-oxoacyl-[acyl-carrier protein] synthase II: Mkms_0798, Mkms_3429.
(17) Ultra-long-chain di-unsaturated 3-oxo-fatty acyl-[acyl-carrier protein] => Ultra-long-chain di-unsaturated (3R)-3-hydroxyacyl-[acyl-carrier protein]. Ultra-long-chain di-unsaturated (3R)-3-hydroxyacyl-[acyl-carrier protein] + NADP+ <=> Ultra-long-chain di-unsaturated 3-oxo-fatty acyl-[acyl-carrier protein] + NADPH + H+ (R13271, EC 1.1.1.-). Catalysed by meromycolic acid 3-oxoacyl-[acyl-carrier protein] reductase: Mkms_2501.
(18) Ultra-long-chain di-unsaturated (3R)-3-hydroxyacyl-[acyl-carrier protein] => Ultra-long-chain di-unsaturated trans-2-enoyl-[acyl-carrier protein]. Ultra-long-chain di-unsaturated (3R)-3-hydroxyacyl-[acyl-carrier protein] <=> Ultra-long-chain di-unsaturated trans-2-enoyl-[acyl-carrier protein] + H2O (R13272, EC 4.2.1.-). Catalysed by meromycolic acid (3R)-3-hydroxyacyl-[acyl-carrier protein] dehydratase HadB: Mkms_0936; meromycolic acid (3R)-3-hydroxyacyl-[acyl-carrier protein] dehydratase HadC: Mkms_0937; meromycolic acid (3R)-3-hydroxyacyl-[acyl-carrier protein] dehydratase HadD: Mkms_0686.
(19) Ultra-long-chain di-unsaturated trans-2-enoyl-[acyl-carrier protein] => Ultra-long-chain di-unsaturated acyl-[acyl-carrier protein]. Ultra-long-chain di-unsaturated acyl-[acyl-carrier protein] + NAD+ <=> Ultra-long-chain di-unsaturated trans-2-enoyl-[acyl-carrier protein] + NADH + H+ (R13273, EC 1.3.1.118). Catalysed by meromycolic acid enoyl-[acyl-carrier protein] reductase: Mkms_2502.

Further reactions
* Trehalose dimycolate => Mycolic acid. Trehalose dimycolate + H2O <=> Mycolic acid + Trehalose monomycolate (R13279). Catalysed by trehalose dimycolate hydrolase: Mkms_1134.
* Apo-[acyl-carrier protein] => Acyl-carrier protein. CoA + Apo-[acyl-carrier protein] <=> Adenosine 3',5'-bisphosphate + Acyl-carrier protein (R01625, EC 2.7.8.7). Catalysed by holo-[acyl-carrier protein] synthase: Mkms_3720; enterobactin synthetase component D / holo-[acyl-carrier protein] synthase: Mkms_2140.

Other genes on the map
* /: holo-[acyl-carrier protein] synthase [EC:6.3.2.14 2.7.8.7]
* Mkms_1111: phosphopantetheine-binding protein [K02078]
* Mkms_1771: phosphopantetheine-binding protein [K02078]
* Mkms_3427: phosphopantetheine-binding protein [K02078]
* Mkms_4598: fatty acid desaturase, type 2 [K03921; EC 1.14.19.2, 1.14.19.11, 1.14.19.26]
* Mkms_5028: fatty acid desaturase, type 2 [K03921; EC 1.14.19.2, 1.14.19.11, 1.14.19.26]
* Mkms_4205: fatty acid desaturase, type 2 [K03922; EC 1.14.19.2, 1.14.19.-]
* Mkms_0969: Cyclopropane-fatty-acyl-phospholipid synthase [K26592]
* Mkms_0970: Cyclopropane-fatty-acyl-phospholipid synthase [K26595]

Modules complete in this genome
* Mycolic acid biosynthesis, meromycolic acid + alpha-carboxyacyl-CoA + trehalose => TMM => TDM/mAGP/GMM (M00887)
